A KEGG organism pathway
Organism: Mycobacterium marinum E11 (Prokaryotes > Bacteria > Actinomycetota > Mycobacterium)
Genes are placed on KEGG's reference pathway by orthology. The organism may not use every step.
Only part of this genome's gene assignments is listed here.

[Reactions]
alpha-D-Sedoheptulopyranose 7-phosphate => 2-epi-5-epi-Valiolone. alpha-D-Sedoheptulopyranose 7-phosphate <=> 2-epi-5-epi-Valiolone + Orthophosphate (R10937, EC 4.2.3.152). Catalysed by 2-epi-5-epi-valiolone synthase: aroB_1 (MMARE11_05350).
5-epi-Valiolone 7-phosphate => 5-epi-Valiolol 7-phosphate. 5-epi-Valiolone 7-phosphate + NADH + H+ <=> 5-epi-Valiolol 7-phosphate + NAD+ (R11243, EC 1.1.1.-). Catalysed by 2-epi-valiolone-7-phosphate 1-reductase: MMARE11_05390.
5-epi-Valiolol 7-phosphate <=> 1-epi-Valienol 7-phosphate (R11244). Catalysed by cyclitol oxidoreductase: MMARE11_05360.
D-Glucose 1-phosphate => dTDP-glucose. dTTP + D-Glucose 1-phosphate <=> Diphosphate + dTDP-glucose (R02328, EC 2.7.7.24). Catalysed by glucose-1-phosphate thymidylyltransferase: rmlA (MMARE11_05650).
dTDP-glucose => dTDP-4-oxo-6-deoxy-D-glucose. dTDP-glucose <=> dTDP-4-oxo-6-deoxy-D-glucose + H2O (R06513, EC 4.2.1.46). Catalysed by dTDP-glucose 4,6-dehydratase: rmlB (MMARE11_10390), MMARE11_15350, rmlB_1 (MMARE11_51670).

Name of this pathway: Acarbose and validamycin biosynthesis - Mycobacterium marinum E11
KEGG pathway mmae00525
Class: Metabolism > Biosynthesis of other secondary metabolites
